AGORA2 Enterococcus faecalis CH570: Butanoate metabolism
Organism: Enterococcus faecalis CH570
3 reactions and 2 genes.

1. acetolactate decarboxylase, EC 4.1.1.5
   (S)-2-Acetolactate + proton => (R)-Acetoin + Carbon dioxide  (cytosol)
   Genes: UM5_RS10325

2. acetoin dehydrogenase complex, EC 2.3.1.190
   (R)-Acetoin + Coenzyme A + Nicotinamide adenine dinucleotide <=> Acetaldehyde + Acetyl-CoA + proton + Nicotinamide adenine dinucleotide - reduced  (cytosol)

3. Butyrate kinase, reversible, EC 2.7.2.7
   ATP + Butyrate <=> ADP + Butanoyl phosphate  (cytosol)
   Genes: UM5_RS12500

Genes: UM5_RS10325, UM5_RS12500